Glycerolipid metabolism in Megamonas hypermegale ART12/1
Subsystem of Path2Models BMID000000142350, a genome-scale metabolic model of Megamonas hypermegale ART12/1. It holds 8 reactions and 14 genes.
The model assigns no subsystems; reactions are grouped by the KEGG pathway of their KEGG reaction, so a group may be only a fragment of its pathway. Arrows are two-way because the pipeline did not curate directions.

- H(+) + 3-phospho-D-glycerate + ADP <-> D-glycerate + ATP in the intracellular. ATP:(R)-glycerate 3-phosphotransferase (EC 2.7.1.31), encoded by MHY_28400.
- H(+) + UDP + 3-D-Glucosyl-1,2-diacylglycerol <-> UDP-D-glucose(2-) + 1,2-diacyl-sn-glycerol in the intracellular. UDPglucose:1,2-diacylglycerol 3-D-glucosyltransferase (EC 2.4.1.157), encoded by MHY_22870 or MHY_22880.
- a 1,2-diacylglycerol-3-phosphate + CoA <-> 1-acyl-sn-glycerol 3-phosphate + acyl-CoA in the intracellular. acyl-CoA:1-acyl-sn-glycerol-3-phosphate 2-O-acyltransferase (EC 2.3.1.51), encoded by MHY_23800.
- CoA + 1-acyl-sn-glycerol 3-phosphate <-> acyl-CoA + sn-glycerol 3-phosphate(2-) in the intracellular. acyl-CoA:sn-glycerol-3-phosphate 1-O-acyltransferase (EC 2.3.1.15), encoded by MHY_17660 or MHY_23870.
- H(+) + ADP + glycerone phosphate <-> ATP + glycerone in the intracellular. ATP:glycerone phosphotransferase (EC 2.7.1.29), encoded by MHY_05710 or MHY_05720 or MHY_21550 or MHY_24620.
- H(+) + NADH(2-) + glycerone <-> NAD(+) + alditol in the intracellular. glycerol:NAD+ 2-oxidoreductase (EC 1.1.1.1, 1.1.1.14, 1.1.1.287, 1.1.1.6, 1.1.99.22), encoded by MHY_07690 or MHY_24600.
- H(+) + glycerone + NADPH <-> NADP(+) + alditol in the intracellular. glycerol:NADP+ 2-oxidoreductase (glycerone-forming) (EC 1.1.1.-, 1.1.1.156), encoded by MHY_07690 or MHY_24600.
- 3-[alpha-D-galactosyl-(1->6)-beta-D-galactosyl]-1,2-diacyl-sn-glycerol + H2O <-> D-galactopyranose + 1,2-diacyl-3-beta-D-galactosyl-sn-glycerol in the intracellular. Digalactosyl-diacylglycerol galactohydrolase (EC 3.2.1.22), encoded by MHY_17160 or MHY_28160.